A KEGG organism pathway
Organism: Leptolyngbya sp. PCC 7376 (Prokaryotes > Bacteria > Cyanobacteriota > Picosynechococcus)
Genes are placed on KEGG's reference pathway by orthology. The organism may not use every step.

## Interactions and regulation (reference wiring, genes placed by orthology)
- Key: -> activation, -| inhibition, => induced expression, =| repressed expression, --- binding, -+- dissociation, ..> indirect effect, -/- lost interaction, ... state change.
- Lepto7376_4398 [penP] -| beta-Lactam antibiotics
- beta-Lactam antibiotics -| Lepto7376_1313 [mrcA]/Lepto7376_3364 [mrcA]; Lepto7376_2707 [mrdA]; Lepto7376_2910 [ftsI]

## Genes
- Lepto7376_4398: beta-lactamase, putative [K17836; EC 3.5.2.6]
- Lepto7376_1313: penicillin-binding protein, 1A family [K05366; EC 2.4.99.28, 3.4.16.4]
- Lepto7376_3364: penicillin-binding protein, 1A family [K05366; EC 2.4.99.28, 3.4.16.4]
- Lepto7376_2707: peptidoglycan glycosyltransferase [K05515; EC 3.4.16.4]
- Lepto7376_2910: Peptidoglycan glycosyltransferase [K03587; EC 3.4.16.4]

This pathway is beta-Lactam resistance - Leptolyngbya sp. PCC 7376.
KEGG pathway lep01501
Class: Human Diseases > Drug resistance: antimicrobial
